One subsystem of Lactobacillus sakei strain RI-496 (Tjmoutinho/Lactobacillus), a genome-scale metabolic model of Latilactobacillus sakei: 8 reactions and 6 genes.
The model file names no subsystems; reactions are grouped by the subsystem or pathway that their identifiers have in BiGG, VMH, KEGG or MetaCyc, so a group may be only a fragment of its pathway.

1. alpha,alpha-Trehalose:orthophosphate beta-D-glucosyltransferase, EC 2.4.1.64
   Phosphate + TRHL ⇌ D-Glucose + beta-D-Glucose 1-phosphate  (cytosol)
   Genes: 1599__SBML_DOT?SBML_DOT__peg_._1099

2. Maltose:phosphate 1-beta-D-glucosyltransferase, EC 2.4.1.8
   Phosphate + Maltose ⇌ D-Glucose + beta-D-Glucose 1-phosphate  (cytosol)
   Genes: 1599__SBML_DOT?SBML_DOT__peg_._1099

3. alpha,alpha-Trehalose-6-phosphate phosphoglucohydrolase, EC 3.2.1.122, 3.2.1.93
   H2O + Trehalose 6-phosphate ⇌ D-Glucose + D-glucose-6-phosphate  (cytosol)
   Genes: 1599__SBML_DOT?SBML_DOT__peg_._426

4. Dextrin 6-alpha-D-glucanohydrolase, EC 3.2.1.33
   H2O + Starch ⇌ D-Glucose + Amylose  (cytosol)
   Genes: 1599__SBML_DOT?SBML_DOT__peg_._713

5. beta-D-Glucose 1-phosphate 1,6-phosphomutase, EC 5.4.2.6
   beta-D-Glucose 1-phosphate ⇌ beta-D-Glucose 6-phosphate  (cytosol)
   Genes: 1599__SBML_DOT?SBML_DOT__peg_._1101 or 1599__SBML_DOT?SBML_DOT__peg_._1101

6. cellobiose glucohydrolase, EC 3.2.1.21
   H2O + CELB → 2 beta-D-Glucose  (cytosol)
   Genes: 1599__SBML_DOT?SBML_DOT__peg_._451

7. 3-phospho-D-glyceroyl-phosphate:alpha-D-glucose-1-phosphate 6-phosphotransferase, EC 2.7.1.106
   H+ + Glucose-1-phosphate + 1,3-Bisphospho-D-glycerate ⇌ 3-Phosphoglycerate + alpha-D-glucose-1,6-biphosphate  (cytosol)
   Genes: 1599__SBML_DOT?SBML_DOT__peg_._155

8. cellobiose glucohydrolase, EC 3.2.1.21, 3.2.1.74
   H2O + CELB → 2 D-Glucose  (cytosol)
   Genes: 1599__SBML_DOT?SBML_DOT__peg_._451

Subsystem: Starch and sucrose metabolism